TBhypo2152_SEED_model (celawson87/reverseEcology): Lysine biosynthesis
Organism: an organism or community that the file does not name
7 reactions and 7 genes.
The model file names no subsystems; reactions are grouped by the subsystem or pathway that their identifiers have in BiGG, VMH, KEGG or MetaCyc, so a group may be only a fragment of its pathway.

- LL-2,6-Diaminopimelate ⇌ meso-2,6-Diaminopimelate in the cytosol_0. LL-2,6-Diaminoheptanedioate 2-epimerase (EC 5.1.1.7), encoded by kb|g.261680.CDS.697.
- ATP + UDP-N-acetylmuramoyl-L-alanyl-D-glutamate + meso-2,6-Diaminopimelate → H+ + Phosphate + UDP-N-acetylmuramoyl-L-alanyl-D-gamma-glutamyl-meso-2-6-diaminopimelate + ADP in the cytosol_0. UDP-N-acetylmuramoyl-L-alanyl-D-glutamate:meso-2,6- (EC 6.3.2.13), encoded by kb|g.261680.CDS.632 or kb|g.261680.CDS.425.
- ATP + UDP-N-acetylmuramoyl-L-alanyl-D-gamma-glutamyl-meso-2-6-diaminopimelate + Ala-Ala → H+ + Phosphate + ADP + UDP-N-acetylmuramoyl-L-alanyl-D-glutamyl-6-carboxy-L-lysyl-D-alanyl- D-alanine in the cytosol_0. UDP-N-acetylmuramoyl-L-alanyl-D-glutamyl-meso-2,6- (EC 6.3.2.10), encoded by kb|g.261680.CDS.426.
- H+ + meso-2,6-Diaminopimelate → CO2 + L-Lysine in the cytosol_0. meso-2,6-Diaminoheptanedioate carboxy-lyase (EC 4.1.1.20), encoded by kb|g.261680.CDS.766.
- N-Succinyl-L-2,6-diaminopimelate + 2-Oxoglutarate ⇌ L-Glutamate + N-Succinyl-L-2-amino-6-oxopimelate in the cytosol_0. N-Succinyl-L-2,6-diaminoheptanedioate:2-ocoglytarate (EC 2.6.1.17), encoded by kb|g.261680.CDS.750.
- CoA + N-Succinyl-L-2-amino-6-oxopimelate → Succinyl-CoA + H2O + tetrahydrodipicolinate in the cytosol_0. Succinyl-CoA:2,3,4,5-tetrahydropyridine-2,6-dicarboxylate (EC 2.3.1.117), encoded by kb|g.261680.CDS.220.
- L-2-Amino-6-oxopimelate → H+ + H2O + tetrahydrodipicolinate in the cytosol_0. rxn03012 (EC 3.5.99.-), encoded by unknown gene.

Genes: kb|g.261680.CDS.426, kb|g.261680.CDS.697, kb|g.261680.CDS.632, kb|g.261680.CDS.425, kb|g.261680.CDS.766, kb|g.261680.CDS.220, kb|g.261680.CDS.750